Inorganic Sulfur Assimilation in Vibrio cholerae O1 biovar El Tor str. N16961
Subsystem of Vibrio_cholerae_O1_biovar_eltor_str._N16961_SEED_model (yw595/SEED), a genome-scale metabolic model of Vibrio cholerae O1 biovar El Tor str. N16961. It holds 5 reactions and 7 genes.

1. ATP:sulfate adenylyltransferase, EC 2.7.7.4
   ATP + Sulfate + H+ <-> PPi + APS  (cytosol)
   Genes: peg.2528 and peg.4204

2. ATP:adenylylsulfate 3'-phosphotransferase, EC 2.7.1.25
   ATP + APS <-> ADP + 3-phosphoadenylylsulfate  (cytosol)
   Genes: peg.2527

3. adenosine 3',5'-bisphosphate,sulfite:oxidized-thioredoxin oxidoreductase, EC 1.8.4.8
   3-phosphoadenylylsulfate + trdrd -> Adenosine 3-5-bisphosphate + Sulfite + trdox  (cytosol)
   Genes: peg.381

4. Adenosine 3',5'-bisphosphate 3'(2')-phosphohydrolase, EC 3.1.3.7
   H2O + Adenosine 3-5-bisphosphate -> Phosphate + AMP + H+  (cytosol)
   Genes: peg.4368

5. hydrogen-sulfide:NADP+ oxidoreductase, EC 1.8.2.2
   3 NADPH + 4 H+ + Sulfite -> 3 H2O + 3 NADP + H2S  (cytosol)
   Genes: peg.379 and peg.380

Genes: peg.381, peg.2528, peg.4204, peg.4368, peg.2527, peg.379, peg.380